One subsystem of AGORA2 Lactobacillus gasseri 202 4, a genome-scale metabolic model of Lactobacillus gasseri 202 4, version 2.01: 10 reactions and 5 genes.
Reactions are grouped by the subsystem they have in other AGORA2 strains.

- D-Erythrose 4-phosphate + H2O + Phosphoenolpyruvate → 2-Dehydro-3-deoxy-D-arabino-heptonate 7-phosphate + phosphate in the cytoplasm. 3-deoxy-D-arabino-heptulosonate 7-phosphate synthetase (EC 4.1.2.15), no gene assigned. MetaNetX MNXR1486.
- 2-Dehydro-3-deoxy-D-arabino-heptonate 7-phosphate → 3-Dehydroquinate + phosphate in the cytoplasm. 3-dehydroquinate synthase (EC 4.2.3.4), no gene assigned. MetaNetX MNXR1594.
- 3-Dehydroquinate → 3-Dehydroshikimate + H2O in the cytoplasm. 3-dehydroquinate dehydratase, irreversible (EC 4.2.1.10), encoded by HMPREF0890_RS07775 or WP_003652702.1. MetaNetX MNXR55233.
- 3-Dehydroshikimate + H+ + NADPH ⇌ NADP+ + Shikimate in the cytoplasm. shikimate dehydrogenase (EC 1.1.1.25), no gene assigned. MetaNetX MNXR55917.
- ATP + Shikimate → ADP + H+ + Shikimate 5-phosphate in the cytoplasm. shikimate kinase (EC 2.7.1.71), no gene assigned. MetaNetX MNXR4842.
- Phosphoenolpyruvate + Shikimate 5-phosphate ⇌ 5-O-(1-Carboxyvinyl)-3-phosphoshikimate + phosphate in the cytoplasm. 3-phosphoshikimate 1-carboxyvinyltransferase (EC 2.5.1.19), no gene assigned. MetaNetX MNXR4464.
- 5-O-(1-Carboxyvinyl)-3-phosphoshikimate → chorismate + phosphate in the cytoplasm. chorismate synthase (EC 4.2.3.5), no gene assigned. MetaNetX MNXR1160.
- L-Arogenate + Oxaloacetate ⇌ L-aspartate + Prephenate in the cytoplasm. L-arogenate:2-oxoglutarate aminotransferase (EC 2.6.1.57), encoded by 630527.3.1117_21.peg. MetaNetX MNXR8691.
- 2-Oxoglutarate + L-phenylalanine ⇌ L-glutamate + keto-phenylpyruvate in the cytoplasm. Phenylalanine Transaminase (EC 2.6.1.1, 2.6.1.42, 2.6.1.5, 2.6.1.57, 2.6.1.58, 2.6.1.9), encoded by 630527.3.1117_21.peg. Rhea 25155; KEGG R00694; MetaNetX MNXR102631.
- H+ + L-phenylalanine → CO2 + 2-phenylethanamine in the cytoplasm. L-Phenylalanine Carboxy-Lyase (EC 4.1.1.28, 4.1.1.53), encoded by HMPREF0890_RS04265 or WP_003651662.1. Rhea 19720; KEGG R00699; MetaNetX MNXR102650.

Subsystem: Phenylalanine metabolism